GCA_900447045.1 (dienerlab/2026_strain_course): TCA cycle V (2-oxoglutarate synthase)
Organism: an organism or community that the file does not name
18 reactions and 4 genes.

1. acetyl-CoA:oxaloacetate C-acetyltransferase (thioester-hydrolysing), EC 2.3.3.3, 2.3.3.16, 2.3.3.1
   H2O + Acetyl-CoA + Oxaloacetate -> H+ + CoA + Citrate  (cytosol)
   Genes: UAWH01000017_1_60

2. citrate hydroxymutase, EC 4.2.1.3
   Citrate <-> Isocitrate  (cytosol)
   Genes: UAWH01000017_1_59

3. Isocitrate:NADP+ oxidoreductase (decarboxylating), EC 1.1.1.42
   NADP + Isocitrate -> CO2 + NADPH + 2-Oxoglutarate  (cytosol)
   Genes: UAWH01000005_1_686

4. Isocitrate:NADP+ oxidoreductase (decarboxylating), EC 1.1.1.42
   NADP + Isocitrate <-> H+ + NADPH + Oxalosuccinate  (cytosol)
   Genes: UAWH01000005_1_686

5. oxalosuccinate carboxy-lyase (2-oxoglutarate-forming), EC 1.1.1.42
   H+ + Oxalosuccinate -> CO2 + 2-Oxoglutarate  (cytosol)
   Genes: UAWH01000005_1_686

6. Isocitrate:NADP+ oxidoreductase, EC 1.1.1.42
   NADP + D-threo-Isocitric acid <-> H+ + NADPH + Oxalosuccinate  (cytosol)
   Genes: UAWH01000005_1_686

7. Isocitrate:NADP+ oxidoreductase, EC 1.1.1.42
   NADP + D-erythro-Isocitric acid <-> H+ + NADPH + Oxalosuccinate  (cytosol)
   Genes: UAWH01000005_1_686

8. isocitrate hydro-lyase (cis-aconitate-forming), EC 4.2.1.3
   Isocitrate <-> H2O + cis-Aconitate  (cytosol)
   Genes: UAWH01000017_1_59

9. citrate hydro-lyase (cis-aconitate-forming), EC 4.2.1.3
   Citrate <-> H2O + cis-Aconitate  (cytosol)
   Genes: UAWH01000017_1_59

10. isocitrate hydro-lyase (cis-aconitate-forming), EC 4.2.1.3
   D-threo-Isocitric acid <-> H2O + cis-Aconitate  (cytosol)
   Genes: UAWH01000017_1_59

11. isocitrate hydro-lyase (cis-aconitate-forming), EC 4.2.1.3
   D-erythro-Isocitric acid <-> H2O + cis-Aconitate  (cytosol)
   Genes: UAWH01000017_1_59

12. citrate hydroxymutase, EC 4.2.1.3
   Citrate <-> D-threo-Isocitric acid  (cytosol)
   Genes: UAWH01000017_1_59

13. Isocitrate:NADP+ oxidoreductase (decarboxylating), EC 1.1.1.42
   NADP + D-threo-Isocitric acid -> CO2 + NADPH + 2-Oxoglutarate  (cytosol)
   Genes: UAWH01000005_1_686

14. citrate hydroxymutase, EC 4.2.1.3
   Citrate <-> D-erythro-Isocitric acid  (cytosol)
   Genes: UAWH01000017_1_59

15. Isocitrate:NADP+ oxidoreductase (decarboxylating), EC 1.1.1.42
   NADP + D-erythro-Isocitric acid -> CO2 + NADPH + 2-Oxoglutarate  (cytosol)
   Genes: UAWH01000005_1_686

16. Succinate:CoA ligase (ADP-forming), EC 6.2.1.5
   ATP + CoA + Succinate <-> Phosphate + ADP + Succinyl-CoA  (cytosol)

17. (S)-malate hydro-lyase (fumarate-forming), EC 4.2.1.2
   L-Malate <-> H2O + Fumarate  (cytosol)
   Genes: UAWH01000015_1_204

18. Itaconate:CoA ligase (ADP-forming), EC 6.2.1.5
   H+ + ATP + CoA + Itaconate <-> Phosphate + ADP + Itaconyl-CoA  (cytosol)